akk_GCF_018847135.1 (Zhangjyfree/fast-mic-manuscript): staphyloferrin A biosynthesis
Organism: an organism or community that the file does not name
5 reactions and 3 genes.

1. glutamine racemase (rxn00417_c0), EC 5.1.1.10, 5.1.1.1
   L-Glutamine ⇌ D-Glutamine  (cytosol)
   Genes: NZ_CP072025_1_2186 or NZ_CP072025_1_2359 or NZ_CP072025_1_2418

2. serine racemase (rxn00425_c0), EC 5.1.1.10, 5.1.1.1
   L-Serine ⇌ D-Serine  (cytosol)
   Genes: NZ_CP072025_1_2186 or NZ_CP072025_1_2359 or NZ_CP072025_1_2418

3. ornithine racemase (rxn00472_c0), EC 5.1.1.10, 5.1.1.1
   Ornithine ⇌ D-Ornithine  (cytosol)
   Genes: NZ_CP072025_1_2186 or NZ_CP072025_1_2359 or NZ_CP072025_1_2418

4. 2-Amino-3-mercaptopropionic acid racemase (rxn00652_c0), EC 5.1.1.10, 5.1.1.1
   L-Cysteine ⇌ D-Cysteine  (cytosol)
   Genes: NZ_CP072025_1_2186 or NZ_CP072025_1_2359 or NZ_CP072025_1_2418

5. amino-acid racemase (rxn05955_c0), EC 5.1.1.10, 5.1.1.1
   L-Amino acid ⇌ D-Amino acid  (cytosol)
   Genes: NZ_CP072025_1_2186 or NZ_CP072025_1_2359 or NZ_CP072025_1_2418